A KEGG organism pathway
Organism: Burkholderia thailandensis E264 (Prokaryotes > Bacteria > Betaproteobacteria > Burkholderia)
Genes are placed on KEGG's reference pathway by orthology. The organism may not use every step.

[Interactions and regulation (reference wiring, genes placed by orthology)]
* Key: -> activation, -| inhibition, => induced expression, =| repressed expression, --- binding, -+- dissociation, ..> indirect effect, -/- lost interaction, ... state change.
* BTH_II1227 [rhlI]/BTH_II1512 [rhlI] is linked to BTH_II1510 [solR] via N-Octanoyl-L-homoserine lactone
* BTH_II1510 [solR] => BTH_II1227 [rhlI]/BTH_II1512 [rhlI]; BTH_II0804 [cciI]; BTH_II0805 [cciR]
* BTH_II1510 [solR] ..> BTH_II0816 [zmpA]; BTH_II1851 [zmpB]
* BTH_II0804 [cciI] is linked to BTH_II0805 [cciR] via N-Hexanoyl-L-homoserine lactone
* BTH_II0805 [cciR] =| BTH_II1227 [rhlI]/BTH_II1512 [rhlI]; BTH_II0804 [cciI]; BTH_II0805 [cciR]
* BTH_II0805 [cciR] ..> BTH_II0816 [zmpA]; BTH_II1851 [zmpB]
* BTH_I0747 [crp] => BTH_I0691 [zur]
* BTH_II1510 [solR] => BTH_I2865 [qsmR]
* BTH_I2865 [qsmR] => BTH_I3186 [flhC]; BTH_I1364 [flhD]/BTH_I3187 [flhD]

[Genes]
* BTH_I2239: hfq protein-related protein [K03666]
* BTH_I2532: hfq protein [K03666]
* trpE (BTH_I2909): anthranilate synthase component I [K01657; EC 4.1.3.27]
* BTH_I2910: anthranilate synthase component II [K01658; EC 4.1.3.27]
* BTH_II1931: metallo-beta-lactamase superfamily domain protein [K20257; EC 3.1.2.32]
* BTH_II1227: N-acyl homoserine lactone synthase [K13061; EC 2.3.1.184]
* BTH_II1512: N-acyl homoserine lactone synthase [K13061; EC 2.3.1.184]
* BTH_II1075: rhamnosyltransferase 1, subunit A [K18100; EC 2.4.1.-]
* BTH_II1881: rhamnosyltransferase 1, subunit A [K18100; EC 2.4.1.-]
* BTH_II1076: rhamnosyltransferase I, subunit B [K18101; EC 2.4.1.-]
* BTH_II1880: rhamnosyltransferase I, subunit B [K18101; EC 2.4.1.-]
* BTH_II1079: rhamnosyltransferase family protein [K12990; EC 2.4.1.-]
* BTH_II1877: rhamnosyltransferase family protein [K12990; EC 2.4.1.-]
* BTH_II1834: LasA protease precursor [K08642; EC 3.4.24.-]
* BTH_I1295: phospho-2-dehydro-3-deoxyheptonate aldolase [K01626; EC 2.5.1.54]
* BTH_II1124: phospho-2-dehydro-3-deoxyheptonate aldolase [K01626; EC 2.5.1.54]
* BTH_I1364: flagellar transcriptional activator FlhD [K02403]
* BTH_I3187: flagellar transcriptional activator FlhD [K02403]
* BTH_I3186: flagellar transcriptional activator FlhC [K02402]
* BTH_I1025: DNA-binding response regulator KdpE [K07667]
* BTH_I2829: ABC transporter, periplasmic substrate-binding protein [K02055]
* BTH_II0643: spermidine/putrescine ABC transporter, periplasmic spermidine/putrescine-binding protein [K02055]
* BTH_I2830: ABC transporter, permease protein [K02053]
* BTH_I2833: ABC transporter, permease protein [K02053]
* BTH_II0645: polyamine ABC transporter, permease protein [K02053]
* BTH_II0644: spermidine/putrescine ABC transporter, permease protein [K02054]
* BTH_I2834: ABC transporter, ATP-binding protein [K02052]
* BTH_II0642: spermidine/putrescine ABC transporter, ATP-binding protein [K02052]
* BTH_I0049: branched-chain amino acid ABC transporter, periplasmic amino acid-binding protein, putative [K01999]
* BTH_I1054: amino acid-binding protein, putative [K01999]
* BTH_I1761: amino acid ABC transporter, periplasmic amino acid-binding protein, putative [K01999]
* BTH_I3158: amino acid ABC transporter, periplasmic amino acid-binding protein, putative [K01999]
* BTH_I3300: amino acid ABC transporter, periplasmic amino acid-binding protein, putative [K01999]
* BTH_I3324: branched-chain amino acid ABC transporter, periplasmic amino acid-binding protein [K01999]
* BTH_I3326: hypothetical protein [K01999]
* BTH_I3329: branched-chain amino acid ABC transporter, periplasmic branched-chain amino acid-binding protein [K01999]
* BTH_II1548: amino acid ABC transporter, periplasmic amino acid-binding protein, putative [K01999]
* BTH_II1598: amino acid ABC transporter, periplasmic amino acid-binding protein, putative [K01999]
* braC (BTH_II1839): leucine-, isoleucine-, valine-, threonine-, and alanine-binding protein precursor [K01999]
* BTH_I0048: Branched-chain amino acid transport system / permease component, putative [K01997]
* BTH_I0785: branched-chain amino acid ABC transporter, permease protein [K01997]
* BTH_I2653: branched-chain amino acid ABC transporter, permease protein [K01997]
* BTH_I3323: branched-chain amino acid ABC transporter, permease protein [K01997]
* BTH_I3328: branched-chain amino acid ABC transporter, permease protein [K01997]
* braD (BTH_II1838): high-affinity branched-chain amino acid transport system permease protein [K01997]
* BTH_I0047: branched-chain amino acid ABC transporter, permease protein, putative [K01998]
* BTH_I0786: branched-chain amino acid ABC transporter, permease protein [K01998]
* BTH_I2652: branched-chain amino acid ABC transporter, permease/ATP binding protein, putative [K01995, K01998]
* BTH_I3322: branched-chain amino acid ABC tranpsorter, permease/ATP-binding protein [K01995, K01998]
* BTH_I3327: branched-chain amino acid ABC transporter, permease protein [K01998]
* braE (BTH_II1837): high-affinity branched-chain amino acid transport system permease protein [K01998]
* BTH_I0046: branched-chain amino acid ABC transporter, ATP-binding protein [K01995]
* BTH_I0787: branched-chain amino acid ABC transporter, ATP-binding protein [K01995]
* BTH_I3331: branched-chain amino acid ABC transporter, ATP-binding protein [K01995]
* braF (BTH_II1836): high-affinity branched-chain amino acid transport ATP-binding protein [K01995]
* BTH_I0045: branched-chain amino acid ABC transporter, ATP-binding protein, putative [K01996]
* BTH_I0788: branched-chain amino acid ABC transporter, ATP-binding protein [K01996]
* BTH_I2651: branched-chain amino acid ABC transporter, ATP-binding protein, putative [K01996]
* BTH_I3321: branched-chain amino acid ABC transporter, ATP-binding protein [K01996]
* BTH_I3330: branched-chain amino acid ABC transporter, ATP-binding protein [K01996]
* BTH_II1835: ABC transporter domain protein [K01996]
* BTH_II1510: autoinducer-binding transcriptional regulator, LuxR family [K19666]
* BTH_II0804: N-acyl homoserine lactone synthase [K20250; EC 2.3.1.184]
* BTH_II0805: transcriptional regulator, LuxR family [K19731]
* BTH_II0816: thermolysin metallopeptidase [K20273]
* BTH_II1851: metallopeptidase domain protein [K20274]
* BTH_I0727: AMP-binding enzyme domain protein [K01897; EC 6.2.1.3]
* BTH_I1106: acyl-CoA synthetase [K01897; EC 6.2.1.3]
* BTH_I2529: long-chain-fatty-acid--CoA ligase [K01897; EC 6.2.1.3]
* BTH_II0284: long-chain-fatty-acid-CoA ligase, putative [K01897; EC 6.2.1.3]
* BTH_II1797: acyl-CoA synthetase [K01897; EC 6.2.1.3]
* BTH_I0747: transcriptional regulator, putative [K10914]
* BTH_I0691: transcriptional regulator, putative [K09823]
* BTH_I2865: transcriptional regulator, putative [K20329]
* BTH_II1285: GTP cyclohydrolase II [K01497; EC 3.5.4.25]
* ribA (BTH_II1514): GTP cyclohydrolase II [K01497; EC 3.5.4.25]
* BTH_II1284: WD domain protein [K20332]
* BTH_II1282: serine/threonine kinase [K20333]
* ribD-1 (BTH_I1542): riboflavin biosynthesis protein RibD [K11752; EC 3.5.4.26, 1.1.1.193]
* ribD-2 (BTH_II1281): riboflavin biosynthesis protein RibD [K11752; EC 3.5.4.26, 1.1.1.193]
* BTH_II1288: efflux transporter, RND family, MFP subunit [K18306]
* BTH_II1287: hydrophobe/amphiphile efflux family protein [K18307]
* BTH_I0019: RND efflux system, outer membrane lipoprotein, NodT family subfamily [K18139]
* BTH_I0682: RND efflux system, outer membrane lipoprotein, NodT family [K18139]
* BTH_I2443: RND efflux system, outer membrane lipoprotein, NodT family [K18139]
* BTH_I2559: RND efflux system, outer membrane lipoprotein, NodT family [K18139]
* BTH_I2625: RND efflux system, outer membrane lipoprotein, NodT family protein [K18139]
* BTH_II0440: RND efflux system, outer membrane protein [K18139]
* BTH_II1286: RND efflux system, outer membrane lipoprotein, NodT family [K18139]
* BTH_II1793: outer membrane efflux protein [K18139]
* BTH_II2219: oligopeptide ABC transporter, periplasmic oligopeptide-binding protein [K15580]
* BTH_II2218: oligopeptide ABC transporter, permease protein [K15581]
* BTH_II2217: oligopeptide ABC transporter, permease protein [K15582]
* BTH_II2216: oligopeptide ABC transporter, ATP-binding protein [K15583]
* BTH_II2215: peptide ABC transporter, ATP-binding protein [K10823]
* BTH_II1427: bacterial extracellular solute-binding protein, family 5 [K02035]
* BTH_II1442: ABC transporter, periplasmic substrate-binding protein [K02035]
* BTH_II1443: ABC transporter, permease protein [K02033]
* BTH_II1444: ABC transporter, permease protein [K02034]
* BTH_II1445: ABC transporter, ATP-binding protein [K02031]
* BTH_II1446: ABC transporter system, ATP-binding protein [K02032]
* BTH_I3235: inner membrane protein, 60 kDa [K03217]
* BTH_II0379: serine metalloprotease precursor [K14645; EC 3.4.21.-]
* BTH_II1417: serine metalloprotease MrpA [K14645; EC 3.4.21.-]
* secE (BTH_I3082): preprotein translocase, SecE subunit [K03073]
* BTH_I1059: Preprotein translocase SecG subunit, putative [K03075]
* BTH_I3048: preprotein translocase, SecY subunit [K03076]
* BTH_I1277: preprotein translocase, YajC subunit [K03210]
* secA (BTH_I1127): preprotein translocase, SecA subunit [K03070; EC 7.4.2.8]
* BTH_I0466: signal recognition particle-docking protein FtsY [K03110]
* secB (BTH_I0419): protein-export protein SecB [K03071]
* ffh (BTH_I1149): signal recognition particle protein [K03106; EC 3.6.5.4]
* plcN (BTH_I0317): non-hemolytic phospholipase C precursor [K01114; EC 3.1.4.3]
* BTH_I1762: phospholipase C [K01114; EC 3.1.4.3]
* BTH_II0078: phospholipase C [K01114; EC 3.1.4.3]
* BTH_II1106: phosphoesterase family protein [K01114; EC 3.1.4.3]
* BTH_II1636: phosphoesterase family protein [K01114; EC 3.1.4.3]

This pathway is Quorum sensing - Burkholderia thailandensis E264.
KEGG pathway bte02024
Class: Cellular Processes > Cellular community - prokaryotes
